Folate biosynthesis in Saccharomyces cerevisiae S288C
Subsystem of Model Exported from COBRA Toolbox (hongzhonglu/yeast_GEM_multi_omics_analysis), a genome-scale metabolic model of Saccharomyces cerevisiae S288C. It holds 9 reactions and 7 genes.

reaction | equation | compartment | EC | gene rule | PMID
r_0066: 4-amino-4-deoxychorismate synthase | chorismate + L-glutamine → 4-amino-4-deoxychorismate + L-glutamate | cytoplasm | - | ABZ1 | -
r_0067: 4-aminobenzoate synthase | 4-amino-4-deoxychorismate → 4-aminobenzoate + H+ + pyruvate | cytoplasm | - | ABZ2 | -
r_0346: dihydrofolate synthase | 7,8-dihydropteroate + ATP + L-glutamate → ADP + dihydrofolic acid + H+ + phosphate | cytoplasm | - | FOL3 | -
r_0344: dihydrofolate reductase | dihydrofolic acid + H+ + NADPH → NADP(+) + THF | cytoplasm | - | DFR1 | -
r_0347: dihydroneopterin aldolase | 7,8-dihydroneopterin → 2-amino-6-(hydroxymethyl)-7,8-dihydropteridin-4-ol + glycolaldehyde | cytoplasm | - | FOL1 | -
r_0350: dihydropteroate synthase | 2-amino-6-(hydroxymethyl)-7,8-dihydropteridin-4-ol + 4-aminobenzoate → 7,8-dihydropteroate + H2O | cytoplasm | - | FOL1 | -
r_0524: GTP cyclohydrolase I | GTP + H2O → 7,8-dihydroneopterin 3'-triphosphate + formate + H+ | cytoplasm | - | FOL2 | -
r_1744: dihydroneopterin triphosphate pyrophosphatase | 7,8-dihydroneopterin 3'-triphosphate + H2O → 7,8-dihydroneopterin 3'-phosphate + diphosphate + H+ | cytoplasm | - | - | -
r_0348: dihydroneopterin monophosphate dephosphorylase | 7,8-dihydroneopterin 3'-phosphate + H2O → 7,8-dihydroneopterin + phosphate | cytoplasm | - | GET3 | -

Genes: ABZ1, ABZ2, DFR1, FOL3, FOL1, GET3, FOL2